Threonine and Lysine Metabolism in Saccharomyces cerevisiae S288C
Subsystem of Results_151012_glucose_0.25_iMM904_NADcorrected_1127_FTHFLm_g_m_n_c (tlawrence3/Tasmanian-Devil), a genome-scale metabolic model of Saccharomyces cerevisiae S288C. It holds 11 reactions and 9 genes.
The model file names no subsystems; reactions are grouped by the subsystem or pathway that their identifiers have in BiGG, VMH, KEGG or MetaCyc, so a group may be only a fragment of its pathway.

1. L aminoadipate semialdehyde dehydrogenase  NADPH (R_AASAD1), EC 1.2.1.95, 1.2.1.
   L 2 Aminoadipate -> L 2 Aminoadipate 6 semialdehyde  (cytosol)
   Genes: LYS2 and LYS5

2. Saccharopine dehydrogenase  NADP  L glutamate forming (R_SACCD1), EC 1.5.1.10, 1.5.1.9
   L 2 Aminoadipate 6 semialdehyde + L_Glutamate <-> L_Saccharopine  (cytosol)
   Genes: LYS9

3. Saccharopine dehydrogenase  NAD  L lysine forming (R_SACCD2), EC 1.5.1.7
   L_Saccharopine <-> 2_Oxoglutarate + L_Lysine  (cytosol)
   Genes: LYS1

4. L aminoadipate semialdehyde dehydrogenase  NADH (R_AASAD2), EC 1.2.1.31
   L 2 Aminoadipate -> L 2 Aminoadipate 6 semialdehyde  (cytosol)
   Genes: LYS2 and LYS5

5. Homoserine kinase (R_HSK), EC 2.7.1.39
   L_Homoserine -> O Phospho L homoserine  (cytosol)
   Genes: THR1

6. Threonine synthase (R_THRS), EC 4.2.3.1
   O Phospho L homoserine -> L_Threonine  (cytosol)
   Genes: THR4

7. 2 methylcitrate dehydratase  mitochondrial (R_MCITDm)
   2 Hydroxybutane 1 2 4 tricarboxylate <-> But 1 ene 1 2 4 tricarboxylate  (mitochondrion)

8. Homoacontinate hydratase  mitochondrial (R_HACNHm), EC 4.2.1.114, 4.2.1.36
   But 1 ene 1 2 4 tricarboxylate <-> Homoisocitrate  (mitochondrion)
   Genes: LYS4

9. Homoisocitrate dehydrogenase (R_HICITDm), EC 1.1.1.155, 1.1.1.286, 1.1.1.87
   Homoisocitrate <-> Oxaloglutarate  (mitochondrion)
   Genes: LYS12

10. Non enzymatic reaction (R_OXAGm), EC 1.1.1.286, 1.1.1.87
   Oxaloglutarate <-> 2_Oxoadipate + CO2  (mitochondrion)

11. L threonine deaminase  mitochondrial (R_THRD_Lm), EC 4.3.1.19
   L_Threonine -> 2_Oxobutanoate  (mitochondrion)
   Genes: ILV1

Genes: LYS2, LYS5, LYS4, LYS12, THR1, LYS9, LYS1, ILV1, THR4